One subsystem of GFM_TBhypometabat3815_SEED_model (celawson87/reverseEcology), a genome-scale metabolic model of an organism or community that the file does not name: 18 reactions and 16 genes.
The model file names no subsystems; reactions are grouped by the subsystem or pathway that their identifiers have in BiGG, VMH, KEGG or MetaCyc, so a group may be only a fragment of its pathway.

reaction | equation | compartment | EC | gene rule | PMID
Nicotinate-nucleotide:dimethylbenzimidazole | Dimethylbenzimidazole + Nicotinate ribonucleotide ⇌ H+ + Niacin + alpha-Ribazole 5'-phosphate | cytosol_0 | 2.4.2.21 | kb|g.234910.CDS.1193 | -
5-Aminolevulinate hydro-lyase(adding 5-aminolevulinate and | 2 5-Aminolevulinate → H+ + 2 H2O + Porphobilinogen | cytosol_0 | 4.2.1.24 | kb|g.234910.CDS.669 | -
Uroporphyrinogen I carboxy-lyase | 4 H+ + UroporphyrinogenI ⇌ CoproporphyrinogenI + 4 CO2 | cytosol_0 | 4.1.1.37 | kb|g.234910.CDS.58 | -
cob(I)alamin adenosyltransferase | ATP + Cbl ⇌ Triphosphate + Calomide | cytosol_0 | 2.5.1.17 | kb|g.234910.CDS.660 | -
Adenosylcobalamin 5'-phosphate synthase | Adenosylcobinamide-GDP + alpha-Ribazole ⇌ GMP + Calomide | cytosol_0 | 2.7.8.26 | kb|g.234910.CDS.1194 | -
ATP:cobinamide Cobeta-adenosyltransferase | ATP + Cobinamide ⇌ Adenosyl cobinamide + Triphosphate | cytosol_0 | 2.5.1.17 | kb|g.234910.CDS.660 | -
ATP:cob(I)yrinic acid-a,c-diamide Cobeta-adenosyltransferase | ATP + Cob(I)yrinate diamide ⇌ Adenosyl cobyrinate diamide + Triphosphate | cytosol_0 | 2.5.1.17 | kb|g.234910.CDS.660 | -
rxn04413 | Adenosyl cobinamide + GTP ⇌ H+ + Adenosyl cobinamide phosphate + GDP | cytosol_0 | 2.7.1.156 | kb|g.234910.CDS.884 | -
Adenosyl cobinamide phosphate guanyltransferase | H+ + Adenosyl cobinamide phosphate + GTP ⇌ Adenosylcobinamide-GDP + PPi | cytosol_0 | 2.7.7.62 | kb|g.234910.CDS.884 | -
Adenosyl cobinamide kinase | ATP + Adenosyl cobinamide ⇌ H+ + Adenosyl cobinamide phosphate + ADP | cytosol_0 | 2.7.1.156 | kb|g.234910.CDS.884 | -
(S)-4-Amino-5-oxopentanoate 4,5-aminomutase | 5-Aminolevulinate ⇌ L-Glutamate1-semialdehyde | cytosol_0 | 5.4.3.8 | kb|g.234910.CDS.1537 or kb|g.234910.CDS.1133 or kb|g.234910.CDS.2430 or kb|g.234910.CDS.2186 or kb|g.234910.CDS.279 or kb|g.234910.CDS.1000 | -
Hydroxymethylbilane hydro-lyase(cyclizing) | Hydroxymethylbilane ⇌ UroporphyrinogenIII + H2O | cytosol_0 | 4.2.1.75 | kb|g.234910.CDS.1140 | -
S-Adenosyl-L-methionine:uroporphyrin-III C-methyltransferase | UroporphyrinogenIII + 2 S-Adenosyl-L-methionine ⇌ 2 H+ + 2 S-Adenosyl-homocysteine + Precorrin 2 | cytosol_0 | 2.1.1.107 | kb|g.234910.CDS.1140 | -
S-Adenosyl-L-methionine:uroporphyrin-III C-methyltransferase | NAD + Precorrin 2 ⇌ H+ + NADH + Sirohydrochlorin | cytosol_0 | 1.3.1.76 | kb|g.234910.CDS.1140 | -
Uroporphyrinogen-III carboxy-lyase | UroporphyrinogenIII + 4 H+ ⇌ CoproporphyrinogenIII + 4 CO2 | cytosol_0 | 4.1.1.37 | kb|g.234910.CDS.58 | -
Coproporphyrinogen:oxygen oxidoreductase(decarboxylating) | 2 H+ + CoproporphyrinogenIII + O2 ⇌ 2 H2O + 2 CO2 + ProtoporphyrinogenIX | cytosol_0 | 1.3.3.3 | kb|g.234910.CDS.1544 | -
Protoporphyrinogen-IX:oxygen oxidoreductase | 3 O2 + 2 ProtoporphyrinogenIX ⇌ 6 H2O + 2 Protoporphyrin | cytosol_0 | 1.3.3.4 | kb|g.234910.CDS.56 | -
Protoporphyrin ferro-lyase | Fe2+ + Protoporphyrin ⇌ Heme + 2 H+ | cytosol_0 | 4.99.1.1 | kb|g.234910.CDS.57 | -

Genes: kb|g.234910.CDS.1193, kb|g.234910.CDS.669, kb|g.234910.CDS.884, kb|g.234910.CDS.58, kb|g.234910.CDS.660, kb|g.234910.CDS.1140, kb|g.234910.CDS.1537, kb|g.234910.CDS.1133, kb|g.234910.CDS.2430, kb|g.234910.CDS.2186, kb|g.234910.CDS.279, kb|g.234910.CDS.1000, kb|g.234910.CDS.57, kb|g.234910.CDS.56, kb|g.234910.CDS.1194, kb|g.234910.CDS.1544

Subsystem: Porphyrin and chlorophyll metabolism